Reactions with no subsystem in Escherichia coli IHE3034 (part 3 of 3)
Subsystem of Escherichia_47 (cgj-tang/MAMBO_MCMC_run), a genome-scale metabolic model of Escherichia coli IHE3034. It holds 429 reactions and 304 genes.

279. methionyl aminopeptidase
   H2O + gly-pro-L => Glycine + L-Proline  (cytosol_0)
   Genes: (fig|714962.3.peg.176) or (fig|714962.3.peg.4806) or (fig|714962.3.peg.2751) or (fig|714962.3.peg.1009) or ((fig|714962.3.peg.835) or (fig|714962.3.peg.4871)) or (fig|714962.3.peg.2918) or ((fig|714962.3.peg.835) or (fig|714962.3.peg.4871))

280. (S)-2-methylbutanoyl-CoA:oxygen 2,3-oxidoreductase, EC 1.3.99.2
   O2 + 2 2-Methylbutyryl-CoA <=> 2 H2O + 2 Tiglyl-CoA  (cytosol_0)
   Genes: fig|714962.3.peg.247

281. FACOAL150(anteiso), EC 6.2.1.3
   ATP + CoA + fa4 => PPi + AMP + fa4coa  (cytosol_0)
   Genes: fig|714962.3.peg.1959

282. lactate oxidation, EC 1.1.2.3
   L-Lactate + Ubiquinone-8 => Pyruvate + Ubiquinol-8  (cytosol_0)
   Genes: fig|714962.3.peg.4089

283. Citramalyl-CoA hydro-lyase, EC 4.2.1.56
   Citramalyl-CoA <=> H2O + Itaconyl-CoA  (cytosol_0)
   Genes: fig|714962.3.peg.4182

284. isopentadecanoyl-Diacylglycerol kinase, EC 2.7.1.107
   ATP + 1,2-Diisopentadecanoyl-sn-glycerol <=> ADP + 1,2-diisopentadecanoyl-sn-glycerol 3-phosphate  (cytosol_0)
   Genes: fig|714962.3.peg.4555

285. isopentadecanoyl-phosphatidate cytidylyltransferase, EC 2.7.7.41
   CTP + 1,2-diisopentadecanoyl-sn-glycerol 3-phosphate <=> PPi + H+ + CDP-1,2-diisopentadecanoylglycerol  (cytosol_0)
   Genes: (fig|714962.3.peg.184) or (fig|714962.3.peg.1604)

286. isopentadecanoyl-CDPdiacylglycerol-serine O-phosphatidyltransferase, EC 2.7.8.8
   L-Serine + CDP-1,2-diisopentadecanoylglycerol => CMP + 2 H+ + Diisopentadecanoylphosphatidylserine  (cytosol_0)
   Genes: fig|714962.3.peg.2976

287. isopentadecanoyl-phosphatidylserine decarboxylase, EC 4.1.1.65
   2 H+ + Diisopentadecanoylphosphatidylserine <=> CO2 + Diisopentadecanoylphosphatidylethanolamine  (cytosol_0)
   Genes: fig|714962.3.peg.4704

288. LPS heptose kinase I (LPS core synthesis)
   ATP + heptosyl-heptosyl-kdo2-lipidA <=> ADP + 4 H+ + phospho-heptosyl-heptosyl-kdo2-lipidA  (cytosol_0)
   Genes: fig|714962.3.peg.4112

289. heptosyltransferase III (LPS core synthesis)
   ADP-L-glycero-D-manno-heptose + phospho-heptosyl-heptosyl-kdo2-lipidA <=> ADP + heptosyl-phospho-heptosyl-heptosyl-kdo2-lipidA  (cytosol_0)
   Genes: fig|714962.3.peg.4114

290. LPS heptose kinase II (LPS core synthesis)
   ATP + heptosyl-phospho-heptosyl-heptosyl-kdo2-lipidA <=> ADP + H+ + phospho-heptosyl-phospho-heptosyl-heptosyl-kdo2-lipidA  (cytosol_0)
   Genes: fig|714962.3.peg.4109

291. 3-deoxy-D-manno-octulosonic acid transferase III (LPS core biosynthesis)
   CMP-KDO + phospho-heptosyl-phospho-heptosyl-heptosyl-kdo2-lipidA => CMP + H+ + kdo-phospho-heptosyl-phospho-heptosyl-heptosyl-kdo2-lipidA  (cytosol_0)
   Genes: unknown gene

292. rhamnosyltransferase I (LPS core biosynthesis)
   4 H+ + dTDP-rhamnose + kdo-phospho-heptosyl-phospho-heptosyl-heptosyl-kdo2-lipidA => dTDP + inner core oligosaccharide lipid A  (cytosol_0)
   Genes: unknown gene

293. glucosyltransferase I (LPS core synthesis)
   UDP-glucose + inner core oligosaccharide lipid A <=> UDP + 4 H+ + glucosyl-inner core oligosaccharide lipid A  (cytosol_0)
   Genes: fig|714962.3.peg.4113

294. galactosyltransferase I (LPS core synthesis)
   UDP-glucose + glucosyl-inner core oligosaccharide lipid A => UDP + galactosyl-glucosyl-inner core oligosaccharide lipid A  (cytosol_0)
   Genes: unknown gene

295. glucosyltransferase II (LPS core synthesis)
   UDP-glucose + galactosyl-glucosyl-inner core oligosaccharide lipid A => UDP + glucosyl-galactosyl-glucosyl-inner core oligosaccharide lipid A  (cytosol_0)
   Genes: unknown gene

296. glucosyltransferase III (LPS core synthesis)
   UDP-glucose + glucosyl-galactosyl-glucosyl-inner core oligosaccharide lipid A <=> UDP + glucosyl-glucosyl-galactosyl-glucosyl-inner core oligosaccharide lipid A  (cytosol_0)
   Genes: fig|714962.3.peg.4108

297. heptosyltransferase IV (LPS core synthesis)
   ADP-L-glycero-D-manno-heptose + glucosyl-glucosyl-galactosyl-glucosyl-inner core oligosaccharide lipid A => ADP + core oligosaccharide lipid A  (cytosol_0)
   Genes: unknown gene

298. Biuret amidohydrolase, EC 3.5.1.84
   H2O + H+ + Biuret <=> CO2 + NH3 + Urea  (cytosol_0)
   Genes: fig|714962.3.peg.3737

299. D ribose aldose ketose isomerase, EC 5.3.1.20
   D-Ribose <=> D-Ribulose  (cytosol_0)
   Genes: fig|714962.3.peg.1499

300. diacylglycerol kinase (n-C18:1), EC 2.7.1.107
   ATP + 1,2-Diacyl-sn-glycerol dioctadec-11-enoyl <=> ADP + 1,2-dioctadec-11-enoyl-sn-glycerol 3-phosphate  (cytosol_0)
   Genes: fig|714962.3.peg.4555

301. CDP-diacylglycerol synthetase (n-C18:1), EC 2.7.7.41
   CTP + 1,2-dioctadec-11-enoyl-sn-glycerol 3-phosphate <=> PPi + H+ + CDP-1,2-dioctadec-11-enoylglycerol  (cytosol_0)
   Genes: (fig|714962.3.peg.184) or (fig|714962.3.peg.1604)

302. CDP-Diacylglycerol pyrophostatase (n-C18:1), EC 3.6.1.26
   H2O + CDP-1,2-dioctadec-11-enoylglycerol => CMP + H+ + 1,2-dioctadec-11-enoyl-sn-glycerol 3-phosphate  (cytosol_0)
   Genes: fig|714962.3.peg.4420

303. Phosphatidylserine syntase (n-C18:1), EC 2.7.8.8
   L-Serine + CDP-1,2-dioctadec-11-enoylglycerol => CMP + 2 H+ + phosphatidylserine dioctadec-11-enoyl  (cytosol_0)
   Genes: fig|714962.3.peg.2976

304. Phosphatidylserine decarboxylase (n-C18:1), EC 4.1.1.65
   2 H+ + phosphatidylserine dioctadec-11-enoyl <=> CO2 + phosphatidylethanolamine dioctadec-11-enoyl  (cytosol_0)
   Genes: fig|714962.3.peg.4704

305. diacylglycerol kinase (n-C16:0), EC 2.7.1.107
   ATP + 1,2-Diacyl-sn-glycerol dihexadecanoyl <=> ADP + 1,2-dihexadecanoyl-sn-glycerol 3-phosphate  (cytosol_0)
   Genes: fig|714962.3.peg.4555

306. CDP-diacylglycerol synthetase (n-C16:0), EC 2.7.7.41
   CTP + 1,2-dihexadecanoyl-sn-glycerol 3-phosphate <=> PPi + H+ + CDP-1,2-dihexadecanoylglycerol  (cytosol_0)
   Genes: (fig|714962.3.peg.1604) or (fig|714962.3.peg.184)

307. CDP-Diacylglycerol pyrophostatase (n-C16:0), EC 3.6.1.26
   H2O + CDP-1,2-dihexadecanoylglycerol => CMP + H+ + 1,2-dihexadecanoyl-sn-glycerol 3-phosphate  (cytosol_0)
   Genes: fig|714962.3.peg.4420

308. Phosphatidylserine syntase (n-C16:0), EC 2.7.8.8
   L-Serine + CDP-1,2-dihexadecanoylglycerol => CMP + 2 H+ + phosphatidylserine dihexadecanoyl  (cytosol_0)
   Genes: fig|714962.3.peg.2976

309. Phosphatidylserine decarboxylase (n-C16:0), EC 4.1.1.65
   2 H+ + phosphatidylserine dihexadecanoyl <=> CO2 + phosphatidylethanolamine dihexadecanoyl  (cytosol_0)
   Genes: fig|714962.3.peg.4704

310. FMN-dependent monooxygenase (hexanesulfonate)
   O2 + FMNH2 + hexanesulfonate => H2O + FMN + H+ + Sulfite + hexanal  (cytosol_0)
   Genes: fig|714962.3.peg.1012

311. 14-methyl-trans-pentadec-2-enoyl-ACP:NAD+ oxidoreductase (A-specific), EC 1.3.1.0
   NADH + H+ + 14-methyl-trans-pentadec-2-enoyl-ACP => NAD + 14-methyl-pentadecanoyl-ACP  (cytosol_0)
   Genes: fig|714962.3.peg.1528

312. N-Methyl-2-oxoglutaramate methylamidohydrolase, EC 3.5.1.36
   H2O + N-Methyl-2-oxoglutaramate <=> 2-Oxoglutarate + Methanamine  (cytosol_0)
   Genes: fig|714962.3.peg.4323

313. N-Methylhexanamide amidohydrolase, EC 3.5.1.39
   H2O + N-Methylhexanamide <=> Methanamine + Hexanoate  (cytosol_0)
   Genes: fig|714962.3.peg.3109

314. 4-amino-5-hydroxymethyl-2-methylpyrimidine synthetase
   H2O + AIR <=> 0.5 O2 + Phosphate + H+ + Glycolaldehyde + Toxopyrimidine  (cytosol_0)
   Genes: fig|714962.3.peg.4500

315. Undecaprenyl-diphospho-N-acetylmuramoyl-(N-acetylglucosamine)-, EC 6.3.1.2
   ATP + NH3 + Undecaprenyl-diphospho-N-acetylmuramoyl-(N-acetylglucosamine)-L-alanyl-D-glutamyl-L-lysyl-D-alanyl-D-alanine => ADP + Phosphate + H+ + Undecaprenyl-diphospho-N-acetylmuramoyl-(N-acetylglucosamine)-L-alanyl-D-glutaminyl-L-lysyl-D-alanyl-D-alanine  (cytosol_0)
   Genes: fig|714962.3.peg.4372

316. 10-methyl-trans-undec-2-enoyl-ACP:NAD+ oxidoreductase (A-specific), EC 1.3.1.0
   NADH + H+ + 10-methyl-trans-undec-2-enoyl-ACP => NAD + 10-methyl-undecanoyl-ACP  (cytosol_0)
   Genes: fig|714962.3.peg.1528

317. 6-methyl-trans-hept-2-enoyl-ACP:NAD+ oxidoreductase (A-specific), EC 1.3.1.0
   NADH + H+ + 6-methyl-trans-hept-2-enoyl-ACP => NAD + 6-methyl-heptanoyl-ACP  (cytosol_0)
   Genes: fig|714962.3.peg.1528

318. guanylate kinase (GMP:dATP)
   H+ + dATP + GMP <=> GDP + dADP  (cytosol_0)
   Genes: fig|714962.3.peg.4131

319. rxn03282, EC 1.1.1.1
   NAD + 5beta-Cholestane-3alpha,7alpha,26-triol <=> NADH + H+ + 3alpha,7alpha-Dihydroxy-5beta-cholestan-26-al  (cytosol_0)
   Genes: (fig|714962.3.peg.698) or (fig|714962.3.peg.329) or (fig|714962.3.peg.1418) or (fig|714962.3.peg.4379) or (fig|714962.3.peg.4816) or (fig|714962.3.peg.4073) or (fig|714962.3.peg.1668)

320. RNA transcription
   => RNA transcription  (cytosol_0)
   Genes: (fig|714962.3.peg.3627) and (fig|714962.3.peg.4196) and (fig|714962.3.peg.2656) and (fig|714962.3.peg.4493) and unknown gene and (fig|714962.3.peg.3536) and unknown gene and (fig|714962.3.peg.3745) and (fig|714962.3.peg.4494) and (fig|714962.3.peg.2957) and unknown genes

321. 3-Phospho-D-erythronate hydro-lyase, EC 4.2.1.11
   3-Phospho-D-erythronate <=> H2O + Phosphoenol-4-deoxy-3-tetrulosonate  (cytosol_0)
   Genes: fig|714962.3.peg.2546

322. alpha-D-Hexose 1-phosphate 1,6-phosphomutase, EC 5.4.2.2
   alpha-D-Hexose 1-phosphate <=> alpha-D-Hexose 6-phosphate  (cytosol_0)
   Genes: fig|714962.3.peg.1556

323. Acetyl-CoA:maltose O-acetyltransferase, EC 2.3.1.79
   Acetyl-CoA + Maltose => CoA + Acetyl-maltose  (cytosol_0)
   Genes: fig|714962.3.peg.452

324. aminopeptidase, EC 3.4.13.18
   H2O + Ala-Leu => L-Alanine + L-Leucine  (cytosol_0)
   Genes: (fig|714962.3.peg.176) or (fig|714962.3.peg.4806) or (fig|714962.3.peg.2751) or (fig|714962.3.peg.1009) or ((fig|714962.3.peg.4871) or (fig|714962.3.peg.835)) or (fig|714962.3.peg.2918) or ((fig|714962.3.peg.835) or (fig|714962.3.peg.4871))

325. 3',5'-Cyclic-nucleotide 5'-nucleotidohydrolase, EC 3.1.4.17
   H2O + 3',5'-Cyclic nucleotide <=> Nucleoside 5'-phosphate  (cytosol_0)
   Genes: fig|714962.3.peg.3497

326. Secondary_alcohol:NAD+ oxidoreductase, EC 1.1.1.1
   NAD + Secondary alcohol <=> NADH + H+ + Ketone  (cytosol_0)
   Genes: (fig|714962.3.peg.1668) or (fig|714962.3.peg.4073) or (fig|714962.3.peg.4816) or (fig|714962.3.peg.1418) or (fig|714962.3.peg.4379) or (fig|714962.3.peg.698) or (fig|714962.3.peg.329)

327. FACOAL170(anteiso), EC 6.2.1.3
   ATP + CoA + fa12 => PPi + AMP + fa12coa  (cytosol_0)
   Genes: fig|714962.3.peg.1959

328. 2-octaprenyl-6-methoxyphenol hydroxylase
   O2 + 2-Octaprenyl-6-methoxyphenol => H2O + 2-Octaprenyl-6-methoxy-1,4-benzoquinone  (cytosol_0)
   Genes: fig|714962.3.peg.3328

329. Protein biosynthesis
   => Protein biosynthesis  (cytosol_0)
   Genes: (fig|714962.3.peg.3765) and (fig|714962.3.peg.3753) and (fig|714962.3.peg.3769) and (fig|714962.3.peg.3793) and unknown gene and (fig|714962.3.peg.3747) and (fig|714962.3.peg.3759) and (fig|714962.3.peg.1868) and (fig|714962.3.peg.3760) and unknown gene and (fig|714962.3.peg.4742) and (fig|714962.3.peg.4043) and (fig|714962.3.peg.3623) and (fig|714962.3.peg.4491) and (fig|714962.3.peg.1870) and (fig|714962.3.peg.3105) and unknown gene and (fig|714962.3.peg.1873) and (fig|714962.3.peg.2997) and ((fig|714962.3.peg.283) or (fig|714962.3.peg.3749)) and ((fig|714962.3.peg.284) or (fig|714962.3.peg.4439)) and (fig|714962.3.peg.177) and (fig|714962.3.peg.2023) and (fig|714962.3.peg.4804) and (fig|714962.3.peg.3755) and (fig|714962.3.peg.3764) and (fig|714962.3.peg.3770) and (fig|714962.3.peg.4118) and (fig|714962.3.peg.3757) and (fig|714962.3.peg.4044) and (fig|714962.3.peg.3758) and (fig|714962.3.peg.2762) and (fig|714962.3.peg.3680) and (fig|714962.3.peg.2994) and (fig|714962.3.peg.4195) and (fig|714962.3.peg.3681) and (fig|714962.3.peg.4490) and unknown gene and (fig|714962.3.peg.927) and (fig|714962.3.peg.3642) and (fig|714962.3.peg.4492) and (fig|714962.3.peg.524) and ((fig|714962.3.peg.3310) or (fig|714962.3.peg.4672)) and (fig|714962.3.peg.3533) and (fig|714962.3.peg.2034) and (fig|714962.3.peg.1871) and (fig|714962.3.peg.2908) and (fig|714962.3.peg.1007) and (fig|714962.3.peg.3754) and (fig|714962.3.peg.3746) and (fig|714962.3.peg.3752) and (fig|714962.3.peg.3748) and (fig|714962.3.peg.3763) and (fig|714962.3.peg.4119) and (fig|714962.3.peg.198) and (fig|714962.3.peg.3744) and (fig|714962.3.peg.3829) and (fig|714962.3.peg.22) and (fig|714962.3.peg.1219) and (fig|714962.3.peg.3767) and (fig|714962.3.peg.1869) and (fig|714962.3.peg.2387) and (fig|714962.3.peg.3641) and (fig|714962.3.peg.1788) and (fig|714962.3.peg.3792) and (fig|714962.3.peg.3738) and (fig|714962.3.peg.669) and (fig|714962.3.peg.3766) and (fig|714962.3.peg.3761) and (fig|714962.3.peg.4744) and (fig|714962.3.peg.3768) and (fig|714962.3.peg.4745) and (fig|714962.3.peg.20) and (fig|714962.3.peg.3762) and (fig|714962.3.peg.3751) and (fig|714962.3.peg.3771) and (fig|714962.3.peg.3756)

330. ATP:anthranilate N-adenylyltransferase, EC 2.7.7.55
   ATP + Anthranilate <=> PPi + H+ + N-Adenylylanthranilate  (cytosol_0)
   Genes: fig|714962.3.peg.175

331. D-Mannitol-1-phosphate:NAD+ 5-oxidoreductase, EC 1.1.1.17
   NAD + D-mannitol-1-phosphate <=> NADH + H+ + D-fructose-6-phosphate  (cytosol_0)
   Genes: (fig|714962.3.peg.4080) or (fig|714962.3.peg.4080)

332. ADP:D-fructose-6-phosphate 1-phosphotransferase, EC 2.7.1.146
   ADP + D-fructose-6-phosphate <=> AMP + 2 H+ + D-fructose-1,6-bisphosphate  (cytosol_0)
   Genes: fig|714962.3.peg.4245

333. D mannose 6 phosphate aldose ketose isomerase, EC 5.3.1.8
   D-mannose-6-phosphate <=> D-fructose-6-phosphate  (cytosol_0)
   Genes: (fig|714962.3.peg.2320) or (fig|714962.3.peg.1764)

334. D glucose 6 phosphate aldose ketose isomerase, EC 5.3.1.9
   D-glucose-6-phosphate <=> D-fructose-6-phosphate  (cytosol_0)
   Genes: fig|714962.3.peg.4536

335. beta D fructose 2 6 bisphosphate 2 phosphohydrolase, EC 3.1.3.46
   H2O + D-Fructose 2,6-bisphosphate <=> Phosphate + 2 H+ + D-fructose-6-phosphate  (cytosol_0)
   Genes: (fig|714962.3.peg.4449) or (fig|714962.3.peg.4445) or (fig|714962.3.peg.475) or (fig|714962.3.peg.4446) or (fig|714962.3.peg.4447)

336. isohexadecanoyl-Diacylglycerol kinase, EC 2.7.1.107
   ATP + 1,2-Diisohexadecanoyl-sn-glycerol <=> ADP + 1,2-diisohexadecanoyl-sn-glycerol 3-phosphate  (cytosol_0)
   Genes: fig|714962.3.peg.4555

337. isohexadecanoyl-phosphatidate cytidylyltransferase, EC 2.7.7.41
   CTP + 1,2-diisohexadecanoyl-sn-glycerol 3-phosphate <=> PPi + H+ + CDP-1,2-diisohexadecanoylglycerol  (cytosol_0)
   Genes: (fig|714962.3.peg.184) or (fig|714962.3.peg.1604)

338. isohexadecanoyl-CDPdiacylglycerol-serine O-phosphatidyltransferase, EC 2.7.8.8
   L-Serine + CDP-1,2-diisohexadecanoylglycerol => CMP + 2 H+ + Diisohexadecanoylphosphatidylserine  (cytosol_0)
   Genes: fig|714962.3.peg.2976

339. isohexadecanoyl-phosphatidylserine decarboxylase, EC 4.1.1.65
   2 H+ + Diisohexadecanoylphosphatidylserine <=> CO2 + Diisohexadecanoylphosphatidylethanolamine  (cytosol_0)
   Genes: fig|714962.3.peg.4704

340. Lysophospholipase L2 (2-acylglycerophosphoglycerol, n-C14:1), EC 3.1.1.5
   H2O + 2-Acyl-sn-glycero-3-phosphoglycerol tetradec-7-enoyl => H+ + Glycerophosphoglycerol + tetradecenoate  (cytosol_0)
   Genes: fig|714962.3.peg.4309

341. iron (III) dicitrate transport via ABC system
   H2O [cytosol_0] + ATP [cytosol_0] + 2 Citrate [extracellular_0] + fe3 [extracellular_0] => ADP [cytosol_0] + Phosphate [cytosol_0] + H+ [cytosol_0] + 2 Citrate [cytosol_0] + fe3 [cytosol_0]
   Genes: fig|714962.3.peg.2262

342. citrate hydroxymutase, EC 4.2.1.3
   Citrate <=> Isocitrate  (cytosol_0)
   Genes: unknown gene and ((fig|714962.3.peg.1514) or (fig|714962.3.peg.127)) and (fig|714962.3.peg.1514) and (fig|714962.3.peg.127) and unknown gene

343. Adenosine 3 5 bisphosphate 3 phosphohydrolase, EC 3.1.3.7
   H2O + Adenosine 3-5-bisphosphate => Phosphate + AMP  (cytosol_0)
   Genes: fig|714962.3.peg.4763

344. FMNH2-dependent monooxygenase (butanesulfonate), EC 1.14.14.5
   O2 + FMNH2 + butanesulfonate => H2O + FMN + H+ + Sulfite + Butanal  (cytosol_0)
   Genes: fig|714962.3.peg.1012

345. UDPglucosamine 4-epimerase, EC 5.1.3.16
   UDP-glucosamine <=> UDP-galactosamine  (cytosol_0)
   Genes: fig|714962.3.peg.764

346. 3-Phospho-D-glyceroyl phosphate phosphohydrolase, EC 3.6.1.7
   H2O + 1,3-Bisphospho-D-glycerate => Phosphate + H+ + 3-Phosphoglycerate  (cytosol_0)
   Genes: fig|714962.3.peg.1040

347. Arbutin 6-phosphate glucohydrolase, EC 3.2.1.86
   H2O + Arbutin-6P <=> D-glucose-6-phosphate + Quinol  (cytosol_0)
   Genes: (fig|714962.3.peg.3323) or (fig|714962.3.peg.1712) or (fig|714962.3.peg.3126) or (fig|714962.3.peg.4212)

348. 6 phospho beta glucosidase
   H2O + Salicin-6P => D-glucose-6-phosphate + Saligenin  (cytosol_0)
   Genes: (fig|714962.3.peg.4212) or (fig|714962.3.peg.3126) or (fig|714962.3.peg.1712) or (fig|714962.3.peg.3323)

349. 2-Acetolactate methylmutase, EC 5.4.99.3
   ALCTT <=> 2-Oxo-3-hydroxyisovalerate  (cytosol_0)
   Genes: fig|714962.3.peg.4259

350. ATP:erythritol 4-phosphotransferase, EC 2.7.1.27
   ATP + Phycite <=> ADP + D-Erythritol 4-phosphate  (cytosol_0)
   Genes: fig|714962.3.peg.4428

351. rxn04132
   H2O + 5-Hydroxyisourate => CO2 + H+ + (R)-Allantoin  (cytosol_0)
   Genes: unknown gene

352. ATP:viomycin O-phosphotransferase, EC 2.7.1.103
   ATP + Viomycin <=> ADP + H+ + O-Phosphoviomycin  (cytosol_0)
   Genes: fig|714962.3.peg.4555

353. anteisopentadecanoyl-Diacylglycerol kinase, EC 2.7.1.107
   ATP + 1,2-Dianteisopentadecanoyl-sn-glycerol <=> ADP + 1,2-dianteisopentadecanoyl-sn-glycerol 3-phosphate  (cytosol_0)
   Genes: fig|714962.3.peg.4555

354. anteisopentadecanoyl-phosphatidate cytidylyltransferase, EC 2.7.7.41
   CTP + 1,2-dianteisopentadecanoyl-sn-glycerol 3-phosphate <=> PPi + H+ + CDP-1,2-dianteisopentadecanoylglycerol  (cytosol_0)
   Genes: (fig|714962.3.peg.184) or (fig|714962.3.peg.1604)

355. anteisopentadecanoyl-CDPdiacylglycerol-serine O-phosphatidyltransferase, EC 2.7.8.8
   L-Serine + CDP-1,2-dianteisopentadecanoylglycerol => CMP + 2 H+ + Dianteisopentadecanoylphosphatidylserine  (cytosol_0)
   Genes: fig|714962.3.peg.2976

356. anteisopentadecanoyl-phosphatidylserine decarboxylase, EC 4.1.1.65
   2 H+ + Dianteisopentadecanoylphosphatidylserine <=> CO2 + Dianteisopentadecanoylphosphatidylethanolamine  (cytosol_0)
   Genes: fig|714962.3.peg.4704

357. Se-Adenosylselenohomocysteine hydrolase, EC 3.3.1.1
   H2O + Se-Adenosylselenohomocysteine <=> Adenosine + Selenohomocysteine  (cytosol_0)
   Genes: fig|714962.3.peg.4328

358. Lysophospholipase L2 (2-acylglycerophosphoethanolamine, n-C14:1), EC 3.1.1.5
   H2O + 2-Acyl-sn-glycero-3-phosphoethanolamine tetradec-7-enoyl => H+ + Glycerophosphoethanolamine + tetradecenoate  (cytosol_0)
   Genes: fig|714962.3.peg.4309

359. NAD+:peptide-diphthamide N-(ADP-D-ribosyl)transferase, EC 2.4.2.36
   NAD + Diphthamide <=> H+ + Nicotinamide + EF-2 N-(ADP-D-ribosyl)diphthamide  (cytosol_0)
   Genes: fig|714962.3.peg.4974

360. methanol hydrogen peroxide oxidoreductase, EC 1.11.1.21, 1.11.1.6, 1.11.1.7
   H2O2 + Methanol <=> 2 H2O + Formaldehyde  (cytosol_0)
   Genes: ((fig|714962.3.peg.4451) or (fig|714962.3.peg.1886)) or (fig|714962.3.peg.4451)

361. formaldehyde:NAD+ oxidoreductase (mycothiol-formylating), EC 1.2.1.-, 1.2.1.66
   NAD + Formaldehyde + Mycothiol <=> NADH + H+ + S-Formylmycothiol  (cytosol_0)
   Genes: fig|714962.3.peg.3892

362. 2 dehydropantoate formaldehyde lyase 3 methyl 2 oxobutanoate forming, EC 2.1.2.11, 4.1.2.12
   2-Dehydropantoate <=> Formaldehyde + 3-Methyl-2-oxobutanoate  (cytosol_0)
   Genes: fig|714962.3.peg.4513

363. ATP:protein-L-histidine N(pi)-phosphotransferase, EC 2.7.13.1
   ATP + Protein histidine <=> ADP + H+ + Protein N-pros-phosphohistidine  (cytosol_0)
   Genes: (fig|714962.3.peg.2579) or (fig|714962.3.peg.3578)

364. FACOAL140(ISO), EC 6.2.1.3
   ATP + CoA + fa1 => PPi + AMP + fa1coa  (cytosol_0)
   Genes: fig|714962.3.peg.1959

365. Dimethylallyl-diphosphate:aspulvinone-E dimethylallyltransferase, EC 2.5.1.35
   2 DMAPP + Aspulvinone E <=> 2 PPi + 2 H+ + Aspulvinone H  (cytosol_0)
   Genes: fig|714962.3.peg.4553

366. rxn06750, EC 2.4.99.8
   CMP-N-acetylneuraminate + GM2 <=> CMP + H+ + GD2  (cytosol_0)
   Genes: fig|714962.3.peg.411

367. ATP:cellobiose 6-phosphotransferase, EC 2.7.1.85
   ATP + CELB <=> ADP + H+ + cellobiose 6-phoshate  (cytosol_0)
   Genes: fig|714962.3.peg.1237

368. 6 phospho beta D glucosyl 1 4 D glucose 6 phosphoglucohydrolase, EC 3.2.1.86
   H2O + cellobiose 6-phoshate => D-Glucose + D-glucose-6-phosphate  (cytosol_0)
   Genes: ((fig|714962.3.peg.4212) or (fig|714962.3.peg.3126) or (fig|714962.3.peg.3323) or (fig|714962.3.peg.1712)) or ((fig|714962.3.peg.4212) or (fig|714962.3.peg.3126) or (fig|714962.3.peg.3323) or (fig|714962.3.peg.1712))

369. rxn11599, EC 3.5.2.6
   H+ + Benzylpenicilloic acid <=> H2O + Penicillin G  (cytosol_0)
   Genes: (fig|714962.3.peg.4694) or (fig|714962.3.peg.2208)

370. FMNH2-dependent monooxygenase (ethanesulfonate)
   O2 + FMNH2 + ethanesulfonate => H2O + FMN + H+ + Acetaldehyde + Sulfite  (cytosol_0)
   Genes: fig|714962.3.peg.1012

371. PPTT, EC 2.5.1.-, 2.5.1.33
   Isopentenyldiphosphate + pendp => PPi + H+ + all-trans-Hexaprenyl diphosphate  (cytosol_0)
   Genes: fig|714962.3.peg.3643

372. trans-hexaprenyltranstransferase, EC 2.5.1.-, 2.5.1.30
   Isopentenyldiphosphate + all-trans-Hexaprenyl diphosphate => PPi + H+ + all-trans-Heptaprenyl diphosphate  (cytosol_0)
   Genes: fig|714962.3.peg.3643

373. rxn12008, EC 2.5.1.-
   Isopentenyldiphosphate + all-trans-Heptaprenyl diphosphate => PPi + H+ + Farnesylfarnesylgeraniol  (cytosol_0)
   Genes: fig|714962.3.peg.3643

374. 4-methyl-trans-pent-2-enoyl-ACP:NAD+ oxidoreductase (A-specific), EC 1.3.1.0
   NADH + H+ + 4-methyl-trans-pent-2-enoyl-ACP => NAD + 4-methyl-pentanoyl-ACP  (cytosol_0)
   Genes: fig|714962.3.peg.1528

375. 12-methyl-trans-tridec-2-enoyl-ACP:NAD+ oxidoreductase (A-specific), EC 1.3.1.0
   NADH + H+ + 12-methyl-trans-tridec-2-enoyl-ACP => NAD + 12-methyl-tridecanoyl-ACP  (cytosol_0)
   Genes: fig|714962.3.peg.1528

376. [Protein]-L-serine epimerase, EC 5.1.1.16
   Protein serine <=> [Protein]-D-serine  (cytosol_0)
   Genes: fig|714962.3.peg.4481

377. FACOAL170(ISO), EC 6.2.1.3
   ATP + CoA + fa11 => PPi + AMP + fa11coa  (cytosol_0)
   Genes: fig|714962.3.peg.1959

378. cyclic 2,3-diphosphoglycerate synthase, EC 4.6.1.-
   ATP + DPG <=> ADP + Phosphate + H+ + cDPG  (cytosol_0)
   Genes: fig|714962.3.peg.3163

379. CMP N acetylneuraminate alpha N acetylneuraminyl 2 3 beta D galactoside alpha 2 8 N acetylneuraminyltransferase, EC 2.4.99.8
   CMP-N-acetylneuraminate + alpha-N-Acetylneuraminyl-2,3-beta-D-galactosyl-R <=> CMP + H+ + alpha-N-Acetylneuraminyl-2,8-alpha-N-acetylneuraminyl-2,3-beta-D- galactosyl-R  (cytosol_0)
   Genes: fig|714962.3.peg.411

380. Lysophospholipase L1 (2-acylglycerophosphoethanolamine, n-C18:0) (periplasm), EC 3.1.1.5
   H2O + H+ + L-2-Lysophosphatidylethanolamine => Glycerophosphoethanolamine + ocdca  (cytosol_0)
   Genes: fig|714962.3.peg.4309

381. S-Methyl-3-phospho-1-thio-D-glycerate phosphohydrolase, EC 3.1.3.14
   H2O + S-Methyl-3-phospho-1-thio-D-glycerate <=> Phosphate + H+ + S-Methyl-1-thio-D-glycerate  (cytosol_0)
   Genes: fig|714962.3.peg.3830

382. Lysolecithin 2,3-acylmutase, EC 5.4.1.1
   3-Lysolecithin <=> 2-Lysolecithin  (cytosol_0)
   Genes: fig|714962.3.peg.3632

383. FACOAL150(ISO), EC 6.2.1.3
   ATP + CoA + fa3 => PPi + AMP + fa3coa  (cytosol_0)
   Genes: fig|714962.3.peg.1959

384. 3-Hydroxy-2-methylpropanoate:NAD+ oxidoreductase, EC 1.1.1.31
   NAD + 3-Hydroxyisobutyrate <=> NADH + H+ + 3-Oxo-2-methylpropanoate  (cytosol_0)
   Genes: (fig|714962.3.peg.4350) or (fig|714962.3.peg.2673)

385. Dihydrolipoamide:NAD+ oxidoreductase, EC 1.8.1.4
   NAD + Dihydrolipoamide <=> NADH + H+ + Lipoamide  (cytosol_0)
   Genes: (fig|714962.3.peg.125) or (fig|714962.3.peg.4575) or (fig|714962.3.peg.125) or (fig|714962.3.peg.297)

386. UDPgalactose D galactosyl 1 4 beta D glucosyl R beta 1 3 galactosyltransferase, EC 2.4.1.179
   UDP-galactose + D-Galactosyl-1,4-beta-D-glucosyl-R <=> UDP + D-Galactosyl-1,3-beta-D-galactosyl-1,4-beta-D-glucosyl-R  (cytosol_0)
   Genes: fig|714962.3.peg.191

387. Lysophospholipase L2 (2-acylglycerophosphotidate, n-C14:1), EC 3.1.1.5
   H2O + 2-tetradec-7-enoyl-sn-glycerol 3-phosphate => 2 H+ + Glycerol-3-phosphate + tetradecenoate  (cytosol_0)
   Genes: fig|714962.3.peg.4309

388. diacylglycerol kinase (n-C12:0), EC 2.7.1.107
   ATP + 1,2-Diacyl-sn-glycerol didodecanoyl <=> ADP + 1,2-didodecanoyl-sn-glycerol 3-phosphate  (cytosol_0)
   Genes: fig|714962.3.peg.4555

389. CDP-diacylglycerol synthetase (n-C12:0), EC 2.7.7.41
   CTP + 1,2-didodecanoyl-sn-glycerol 3-phosphate <=> PPi + H+ + CDP-1,2-didodecanoylglycerol  (cytosol_0)
   Genes: (fig|714962.3.peg.1604) or (fig|714962.3.peg.184)

390. Phosphatidylserine syntase (n-C12:0), EC 2.7.8.8
   L-Serine + CDP-1,2-didodecanoylglycerol => CMP + 2 H+ + phosphatidylserine didodecanoyl  (cytosol_0)
   Genes: fig|714962.3.peg.2976

391. Phosphatidylserine decarboxylase (n-C12:0), EC 4.1.1.65
   2 H+ + phosphatidylserine didodecanoyl <=> CO2 + phosphatidylethanolamine didodecanoyl  (cytosol_0)
   Genes: fig|714962.3.peg.4704

392. CDP-Diacylglycerol pyrophostatase (n-C12:0), EC 3.6.1.26
   H2O + CDP-1,2-didodecanoylglycerol => CMP + H+ + 1,2-didodecanoyl-sn-glycerol 3-phosphate  (cytosol_0)
   Genes: fig|714962.3.peg.4420

393. Aminoacyl-tRNA aminoacylhydrolase, EC 3.1.1.29
   H2O + N-Substituted aminoacyl-tRNA <=> H+ + tRNA + N-Substituted amino acid  (cytosol_0)
   Genes: fig|714962.3.peg.4305

394. FMNH2-dependent monooxygenase, EC 1.14.14.5
   O2 + FMNH2 + Isethionate => H2O + FMN + H+ + Sulfite + Glycolaldehyde  (cytosol_0)
   Genes: fig|714962.3.peg.1012

395. 8-methyl-trans-non-2-enoyl-ACP:NAD+ oxidoreductase (A-specific), EC 1.3.1.0
   NADH + H+ + 8-methyl-trans-non-2-enoyl-ACP => NAD + 8-methyl-nonanoyl-ACP  (cytosol_0)
   Genes: fig|714962.3.peg.1528

396. Undecaprenyl-diphospho-N-acetylmuramoyl-(N-acetylglucosamine)-, EC 6.3.1.2
   ATP + NH3 + Undecaprenyl-diphospho-N-acetylmuramoyl--N-acetylglucosamine-L-ala-D-glu-meso-2-6-diaminopimeloyl-D-ala-D-ala => ADP + Phosphate + H+ + Undecaprenyl-diphospho-N-acetylmuramoyl-(N-acetylglucosamine)-L-alanyl-D-glutaminyl-meso-2,6-diaminopimeloyl-D-alanyl-D-alanine  (cytosol_0)
   Genes: fig|714962.3.peg.4372

397. adenylate kinase (Inorganic triphosphate)
   AMP + Triphosphate <=> ADP + PPi  (cytosol_0)
   Genes: fig|714962.3.peg.469

398. rxn04133
   H2O + 5-Hydroxyisourate => CO2 + H+ + Allantoin  (cytosol_0)
   Genes: unknown gene

399. Allantoin amidohydrolase, EC 3.5.2.5
   H2O + Allantoin <=> Allantoate  (cytosol_0)
   Genes: fig|714962.3.peg.507

400. 2-Aminobut-2-enoate aminohydrolase (spontaneous), EC 4.4.1.1, 4.4.1.11, 4.4.1.2
   H2O + 2-Aminobut-2-enoate <=> NH3 + 2-Oxobutyrate  (cytosol_0)
   Genes: fig|714962.3.peg.2075

401. 11-Deoxycorticosterone ketol-isomerase, EC 5.3.1.21
   DOC <=> 20-Hydroxy-3-oxopregn-4-en-21-al  (cytosol_0)
   Genes: fig|714962.3.peg.3216

402. Acetamide amidohydrolase, EC 3.5.1.4
   H2O + Acetamide => NH3 + Acetate  (cytosol_0)
   Genes: fig|714962.3.peg.245

403. ATP:D-arabinose 5-phosphotransferase, EC 2.7.1.54
   ATP + D-Arabinose <=> ADP + H+ + D-Arabinose5-phosphate  (cytosol_0)
   Genes: (fig|714962.3.peg.4184) or (fig|714962.3.peg.4336)

404. protein dithiol NADP oxidoreductase, EC 1.8.1.8
   NADP + Protein dithiol <=> NADPH + H+ + Protein disulfide  (cytosol_0)
   Genes: fig|714962.3.peg.4678

405. Cystathionine L-homocysteine-lyase (deaminating), EC 4.4.1.8
   H2O + Cystathionine => NH3 + Pyruvate + Homocysteine  (cytosol_0)
   Genes: fig|714962.3.peg.3461

406. trans-Octodec-2-enoyl-ACP:NAD+ oxidoreductase (A-specific), EC 1.3.1.0
   NADH + H+ + trans-Octodec-2-enoyl-ACP => NAD + Octodecanoyl-ACP  (cytosol_0)
   Genes: fig|714962.3.peg.1528

407. 2-Methylpropanoyl-CoA:oxygen 2,3-oxidoreductase, EC 1.3.99.2
   O2 + 2 Isobutyryl-CoA => 2 H2O + 2 Methacrylyl-CoA  (cytosol_0)
   Genes: fig|714962.3.peg.247

408. isotetradecanoyl-Diacylglycerol kinase, EC 2.7.1.107
   ATP + 1,2-Diisotetradecanoyl-sn-glycerol <=> ADP + 1,2-diisotetradecanoyl-sn-glycerol 3-phosphate  (cytosol_0)
   Genes: fig|714962.3.peg.4555

409. isotetradecanoyl-phosphatidate cytidylyltransferase, EC 2.7.7.41
   CTP + 1,2-diisotetradecanoyl-sn-glycerol 3-phosphate <=> PPi + H+ + CDP-1,2-diisotetradecanoylglycerol  (cytosol_0)
   Genes: (fig|714962.3.peg.184) or (fig|714962.3.peg.1604)

410. isotetradecanoyl-CDPdiacylglycerol-serine O-phosphatidyltransferase, EC 2.7.8.8
   L-Serine + CDP-1,2-diisotetradecanoylglycerol => CMP + 2 H+ + Diisotetradecanoylphosphatidylserine  (cytosol_0)
   Genes: fig|714962.3.peg.2976

411. isotetradecanoyl-phosphatidylserine decarboxylase, EC 4.1.1.65
   2 H+ + Diisotetradecanoylphosphatidylserine <=> CO2 + Diisotetradecanoylphosphatidylethanolamine  (cytosol_0)
   Genes: fig|714962.3.peg.4704

412. rxn06759, EC 2.4.99.8
   CMP-N-acetylneuraminate + GM1 <=> CMP + H+ + GD1b  (cytosol_0)
   Genes: fig|714962.3.peg.411

413. crotonobetainyl-CoA: carnitine CoA transferase
   crotonobetaine + Carnitinyl-CoA => Carnitine + crotonobetainyl-CoA  (cytosol_0)
   Genes: fig|714962.3.peg.39

414. S-Alkyl-L-cysteine S-oxide alkyl-sulfenate-lyase, EC 4.4.1.4
   S-Alkyl-L-cysteine S-oxide <=> Dehydroalanine + Alkyl sulfenate  (cytosol_0)
   Genes: fig|714962.3.peg.3461

415. diacylglycerol kinase (n-C14:0), EC 2.7.1.107
   ATP + 1,2-Diacyl-sn-glycerol ditetradecanoyl <=> ADP + 1,2-ditetradecanoyl-sn-glycerol 3-phosphate  (cytosol_0)
   Genes: fig|714962.3.peg.4555

416. CDP-diacylglycerol synthetase (n-C14:0), EC 2.7.7.41
   CTP + 1,2-ditetradecanoyl-sn-glycerol 3-phosphate <=> PPi + H+ + CDP-1,2-ditetradecanoylglycerol  (cytosol_0)
   Genes: (fig|714962.3.peg.184) or (fig|714962.3.peg.1604)

417. Phosphatidylserine syntase (n-C14:0), EC 2.7.8.8
   L-Serine + CDP-1,2-ditetradecanoylglycerol => CMP + 2 H+ + phosphatidylserine ditetradecanoyl  (cytosol_0)
   Genes: fig|714962.3.peg.2976

418. Phosphatidylserine decarboxylase (n-C14:0), EC 4.1.1.65
   2 H+ + phosphatidylserine ditetradecanoyl <=> CO2 + phosphatidylethanolamine ditetradecanoyl  (cytosol_0)
   Genes: fig|714962.3.peg.4704

419. CDP-Diacylglycerol pyrophostatase (n-C14:0), EC 3.6.1.26
   H2O + CDP-1,2-ditetradecanoylglycerol => CMP + H+ + 1,2-ditetradecanoyl-sn-glycerol 3-phosphate  (cytosol_0)
   Genes: fig|714962.3.peg.4420

420. 4-(phosphonooxy)threonine:NAD oxidoreductase, EC 1.1.1.262
   NAD + 4-(Phosphonooxy)-threonine <=> NADH + CO2 + 3-Amino-2-oxopropyl phosphate  (cytosol_0)
   Genes: (fig|714962.3.peg.58) or (fig|714962.3.peg.700)

421. diacylglycerol kinase (n-C16:1), EC 2.7.1.107
   ATP + 1,2-Diacyl-sn-glycerol dihexadec-9-enoyl <=> ADP + 1,2-dihexadec-9-enoyl-sn-glycerol 3-phosphate  (cytosol_0)
   Genes: fig|714962.3.peg.4555

422. CDP-diacylglycerol synthetase (n-C16:1), EC 2.7.7.41
   CTP + 1,2-dihexadec-9-enoyl-sn-glycerol 3-phosphate <=> PPi + H+ + CDP-1,2-dihexadec-9-enoylglycerol  (cytosol_0)
   Genes: (fig|714962.3.peg.1604) or (fig|714962.3.peg.184)

423. Phosphatidylserine syntase (n-C16:1), EC 2.7.8.8
   L-Serine + CDP-1,2-dihexadec-9-enoylglycerol => CMP + 2 H+ + phosphatidylserine dihexadec-9-enoyl  (cytosol_0)
   Genes: fig|714962.3.peg.2976

424. Phosphatidylserine decarboxylase (n-C16:1), EC 4.1.1.65
   2 H+ + phosphatidylserine dihexadec-9-enoyl <=> CO2 + phosphatidylethanolamine dihexadec-9enoyl  (cytosol_0)
   Genes: fig|714962.3.peg.4704

425. CDP-Diacylglycerol pyrophostatase (n-C16:1), EC 3.6.1.26
   H2O + CDP-1,2-dihexadec-9-enoylglycerol => CMP + H+ + 1,2-dihexadec-9-enoyl-sn-glycerol 3-phosphate  (cytosol_0)
   Genes: fig|714962.3.peg.4420

426. Malonyl-CoA:anthranilate N-malonyltransferase, EC 2.3.1.113
   Malonyl-CoA + Anthranilate <=> CoA + N-Malonylanthranilate  (cytosol_0)
   Genes: fig|714962.3.peg.174

427. biotin-carboxyl-carrier-protein:carbon-dioxide ligase (ADP-forming), EC 6.3.4.14
   ATP + H2CO3 + Holo-[carboxylase] <=> ADP + Phosphate + H+ + Carboxybiotin-carboxyl-carrier protein  (cytosol_0)
   Genes: (fig|714962.3.peg.3705) and unknown gene and (fig|714962.3.peg.3704) and (fig|714962.3.peg.4483)

428. Acetyl-CoA:carbon-dioxide ligase (ADP-forming), EC 6.4.1.2
   Acetyl-CoA + Carboxybiotin-carboxyl-carrier protein => Malonyl-CoA + Holo-[carboxylase]  (cytosol_0)
   Genes: (fig|714962.3.peg.194) and (fig|714962.3.peg.2599)

429. Malonyl-CoA:3,4-dichloroaniline N-malonyltransferase, EC 2.3.1.114
   Malonyl-CoA + 3,4-Dichloroaniline <=> CoA + N-(3,4-Dichlorophenyl)-malonamate  (cytosol_0)
   Genes: fig|714962.3.peg.1655